AGORA2 Staphylococcus aureus M0239: Glutathione metabolism
Organism: Staphylococcus aureus M0239
6 reactions and 4 genes.

reaction | equation | compartment | EC | gene rule | PMID
(5-Glutamyl)-peptide:amino-acid 5-glutamyltransferase | L-3-Cyanoalanine + L-glutamate + H+ <-> gamma-Glutamyl-beta-cyanoalanine + H2O | cytosol | 2.3.2.2 | SY7_RS15180 | -
(5-Glutamyl)-peptide:amino-acid 5-glutamyltransferase | L-3-Cyanoalanine + L-glutamate + 2 H+ -> gamma-Glutamyl-3-aminopropiononitrile + CO2 + H2O | cytosol | 2.3.2.2 | SY7_RS15180 | -
Alanyl Aminopeptidase (Cys-Gly) | L-cysteinylglycine + H2O -> L-cysteine + Glycine | cytosol | 3.4.11.1, 3.4.11.2, 3.4.11.23, 3.4.13.-, 3.4.13.18 | SY7_RS10430 or SY7_RS05690 or SY7_RS08610 | -
Gamma-Glutamylcysteine Synthetase | ATP + L-cysteine + L-glutamate -> ADP + gamma-L-Glutamyl-L-cysteine + H+ + phosphate | cytosol | 6.3.2.2 | - | -
Glutathione Synthetase | ATP + gamma-L-Glutamyl-L-cysteine + Glycine -> ADP + Reduced glutathione + H+ + phosphate | cytosol | 6.3.2.3 | - | -
Gamma-glutamyltransferase | L-cysteinylglycine + L-glutamate -> Reduced glutathione + H2O | cytosol | 2.3.2.2 | SY7_RS15180 | -

Genes: SY7_RS15180, SY7_RS10430, SY7_RS05690, SY7_RS08610